Aminosugar metabolism in Campylobacter coli H8
Subsystem of AGORA2 Campylobacter coli H8, a genome-scale metabolic model of Campylobacter coli H8, version 2.01. It holds 12 reactions and 21 genes.

reaction | equation | compartment | EC | gene rule | PMID
ACNAM9PL: N-Acetylneuraminate 9-Phosphate Pyruvate-Lyase (Pyruvate-Phosphorylating) | N-acetyl-D-mannosamine 6-phosphate(2-) + H2O + Phosphoenolpyruvate => N-Acetylneuraminate 9-phosphate + phosphate | cytosol | 2.5.1.57 | metK | -
G4E: UDPglucosamine 4-epimerase | UDP-glucosamine <=> UDP-galactosamine | cytosol | - | CCO93_RS00610 or CCO93_RS09305 or CCO93_RS04200 or WP_002777216.1 | -
GF6PTA: Glutamine-Fructose-6-Phosphate Transaminase | D-Fructose 6-phosphate + L-glutamine => D-Glucosamine 6-phosphate + L-glutamate | cytosol | 2.6.1.16 | CCO93_RS04600 | -
UAGDP: UDP-N-Acetylglucosamine Diphosphorylase | N-Acetyl-D-glucosamine 1-phosphate + H+ + UTP => Diphosphate + UDP-N-acetyl-alpha-D-glucosamine(2-) | cytosol | 2.7.7.23 | CCO93_RS02285 and CCO93_RS02285 | -
UAG2E: UDP-N-acetylglucosamine 2-epimerase | UDP-N-acetyl-alpha-D-glucosamine(2-) <=> UDP-N-acetyl-D-mannosamine | cytosol | 5.1.3.14 | legG or WP_002842497.1 or CCO93_RS09290 or CCO93_RS01585 | -
UAG2EMA: UDP-N-acetyl-D-glucosamine 2-epimerase (Hydrolysis) | H2O + UDP-N-acetyl-alpha-D-glucosamine(2-) <=> N-acetyl-D-mannosamine + H+ + UDP | cytosol | 3.2.1.183, 5.1.3.14, 5.1.3.7 | legG or WP_002842497.1 or CCO93_RS09290 or CCO93_RS01585 | -
ACNAMS: N-acetylneuraminate synthase | N-acetyl-D-mannosamine + H2O + Phosphoenolpyruvate => N-acetylneuraminate + phosphate | cytosol | 2.5.1.56, 4.1.3.19 | (legI or CCO93_RS09285) or metK | -
CMPSAS: CMP Sialic Acid Synthase | N-acetylneuraminate + CTP => CMP-N-acetyl-beta-neuraminate(2-) + Diphosphate | cytosol | 2.7.7.43 | CCO93_RS09295 or CCO93_RS09265 | -
UAG4E: UDP-N-Acetylglucosamine 4-Epimerase | UDP-N-acetyl-alpha-D-glucosamine(2-) <=> UDP-N-acetyl-D-galactosamine(2-) | cytosol | 5.1.3.7 | WP_002777216.1 or CCO93_RS04200 or CCO93_RS09305 or CCO93_RS00610 | -
UAGAAT: UDP-N-acetylglucosamine acyltransferase | (R)-3-Hydroxytetradecanoyl-[acyl-carrier protein] + UDP-N-acetyl-alpha-D-glucosamine(2-) <=> acyl carrier protein + UDP-3-O-(3-hydroxytetradecanoyl)-N-acetylglucosamine | cytosol | 2.3.1.129 | WP_002843034.1 or CCO93_RS05640 | -
UAGCVT_r: UDP-N-acetylglucosamine 1-carboxyvinyltransferase (EC 2.5.1.7) | Phosphoenolpyruvate + UDP-N-acetyl-alpha-D-glucosamine(2-) <=> phosphate + UDP-N-acetyl-3-O-(1-carboxyvinyl)-D-glucosamine | cytosol | 2.5.1.7 | CCO93_RS04820 or WP_002784727.1 | -
UDPGALM: UDPgalactopyranose mutase | UDP-D-galactose(2-) => UDP-D-galacto-1,4-furanose | cytosol | 5.4.99.9 | CCO93_RS09300 or WP_002842492.1 | -

Genes: metK, legI, CCO93_RS09285, CCO93_RS09295, CCO93_RS09265, CCO93_RS00610, CCO93_RS09305, CCO93_RS04200, WP_002777216.1, CCO93_RS04600, legG, WP_002842497.1, CCO93_RS09290, CCO93_RS01585, WP_002843034.1, CCO93_RS05640, CCO93_RS04820, WP_002784727.1, CCO93_RS02285, CCO93_RS09300, WP_002842492.1